AGORA2 Escherichia coli KTE55: Tryptophan metabolism
Organism: Escherichia coli KTE55
18 reactions and 28 genes.

1. 5-Hydroxy-L-Tryptophan Decarboxy-Lyase, EC 4.1.1.28
   5-hydroxy-L-tryptophan + H+ => CO2 + Serotonin  (cytosol)
   Genes: A1SI_RS00095 or WP_001005584.1
   MetaNetX MNXR95078

2. 5-Hydroxykynurenamine Decarboxy-Lyase, EC 4.1.1.28
   5-hydroxykynurenine + H+ => 5-Hydroxykynurenamine + CO2  (cytosol)
   Genes: WP_001005584.1 or A1SI_RS00095
   MetaNetX MNXR279

3. Acetyl Coenzyme A C-Acetyltransferase, EC 2.3.1.9
   2 Acetyl-CoA <=> Acetoacetyl-CoA + CoA  (cytosol)
   Genes: (WP_000438759.1 or A1SI_RS00630 or WP_000531977.1 or A1SI_RS08960) or (WP_000786536.1 or WP_000656017.1 or A1SI_RS05920 or A1SI_RS09520 or A1SI_RS00630 or A1SI_RS08960)
   Rhea 21039; KEGG R00238; MetaNetX MNXR95194

4. anthranilate synthase, EC 4.1.3.27
   chorismate + L-glutamine => anthranilate + L-glutamate + H+ + Pyruvate  (cytosol)
   Genes: 1182662.3.2169_1.peg
   MetaNetX MNXR32743

5. anthranilate phosphoribosyltransferase, EC 2.4.2.18
   anthranilate + 5-Phospho-alpha-D-ribose 1-diphosphate => Diphosphate + N-(5-Phospho-D-ribosyl)anthranilate  (cytosol)
   Genes: 1182662.3.2168_5.peg
   MetaNetX MNXR68365

6. phosphoribosylanthranilate isomerase, EC 5.3.1.24
   N-(5-Phospho-D-ribosyl)anthranilate <=> 1-(2-Carboxyphenylamino)-1-deoxy-D-ribulose 5-phosphate  (cytosol)
   Genes: 1182662.3.2167_9_6.peg
   MetaNetX MNXR4422

7. indole-3-glycerol-phosphate synthase, EC 4.1.1.48
   1-(2-Carboxyphenylamino)-1-deoxy-D-ribulose 5-phosphate + H+ => C-(3-Indolyl)-glycerol 3-phosphate + CO2 + H2O  (cytosol)
   Genes: 1182662.3.2167_9_6.peg
   MetaNetX MNXR3091

8. tryptophan synthase (indoleglycerol phosphate), EC 4.2.1.20
   C-(3-Indolyl)-glycerol 3-phosphate + L-serine => Glyceraldehyde 3-phosphate + H2O + L-tryptophan  (cytosol)
   Genes: 1182662.3.2165_10.peg or 1182662.3.2166_11.peg
   MetaNetX MNXR7565

9. (1S,2R)-1-C-(indol-3-yl)glycerol 3-phosphate, EC 4.2.1.20
   C-(3-Indolyl)-glycerol 3-phosphate <=> Glyceraldehyde 3-phosphate + Indole  (cytosol)
   Genes: (A1SI_RS14035 and A1SI_RS14040) or A1SI_RS18985
   MetaNetX MNXR9546

10. tryptophan synthase (indole), EC 4.2.1.122, 4.2.1.20
   Indole + L-serine => H2O + L-tryptophan  (cytosol)
   Genes: (A1SI_RS14040 and A1SI_RS14035) or A1SI_RS18985

11. L-Tryptophan Decarboxy-Lyase, EC 4.1.1.28
   H+ + L-tryptophan => CO2 + Tryptamine  (cytosol)
   Genes: A1SI_RS00095 or WP_001005584.1
   Rhea 30342; KEGG R00685; MetaNetX MNXR101250

12. Tryptophan 2-monooxygenase, EC 1.13.12.3
   O2 + L-tryptophan => CO2 + H2O + Indole-3-acetamide  (cytosol)
   MetaNetX MNXR7538

13. Tryptophanase (L-tryptophan) irreversible
   H2O + L-tryptophan => Indole + Ammonium + Pyruvate  (cytosol)

14. anthranilate synthase 2, EC 4.1.3.27
   chorismate + Ammonium => anthranilate + H2O + H+ + Pyruvate  (cytosol)
   Genes: (A1SI_RS14025 and A1SI_RS14020) or (WP_000052170.1 or A1SI_RS19090)
   MetaNetX MNXR81688

15. 5-(2-Formylethyl)-4,6-dihydroxypicolinate: NADP+ Oxidoreductase
   5-(beta-Formylethyl)-4,6-dihydroxypicolinate + H2O + NADP+ <=> 5-(beta-Carboxyethyl)-4,6-dihydroxypicolinate + 2 H+ + NADPH  (cytosol)
   Genes: WP_000799949.1 or WP_001289178.1 or A1SI_RS02765

16. 5-(2-Formylethyl)-4,6-dihydroxypicolinate: NAD+ Oxidoreductase
   5-(beta-Formylethyl)-4,6-dihydroxypicolinate + H2O + NAD+ <=> 5-(beta-Carboxyethyl)-4,6-dihydroxypicolinate + 2 H+ + NADH  (cytosol)
   Genes: WP_000799949.1 or WP_001289178.1 or A1SI_RS02765

17. Catalase, EC 1.11.1.6
   2 3-hydroxyanthranilate + 4 O2 => Cinnavalininate + 2 Hydrogen peroxide + 4 H+ + 2 superoxide  (cytosol)
   Genes: A1SI_RS12170 or A1SI_RS00160
   KEGG R02670

18. Picolinic Acid Decarboxylase, EC 4.1.1.45
   cis,cis-2-amino-3-(3-oxoprop-1-enyl)but-2-enedioate + H+ => 2-aminomuconate 6-semialdehyde(1-) + CO2  (cytosol)
   Genes: WP_001309803.1
   Rhea 16560; KEGG R04323; MetaNetX MNXR102410

Genes: A1SI_RS00095, WP_001005584.1, WP_000438759.1, A1SI_RS00630, WP_000531977.1, A1SI_RS08960, WP_000786536.1, WP_000656017.1, A1SI_RS05920, A1SI_RS09520, 1182662.3.2168_5.peg, 1182662.3.2169_1.peg, A1SI_RS14025, A1SI_RS14020, WP_000052170.1, A1SI_RS19090, WP_000799949.1, WP_001289178.1, A1SI_RS02765, A1SI_RS12170, A1SI_RS00160, 1182662.3.2167_9_6.peg, WP_001309803.1, 1182662.3.2165_10.peg, 1182662.3.2166_11.peg, A1SI_RS14040, A1SI_RS14035, A1SI_RS18985